A KEGG organism pathway
Organism: Citrus x clementina (clementine) (Eukaryotes > Plants > Eudicots > Rue family) (part 4 of 15)
Genes are placed on KEGG's reference pathway by orthology. The organism may not use every step.

[Reaction sequence 24]
6) Shikimate 3-phosphate <=> 5-O-(1-Carboxyvinyl)-3-phosphoshikimate. Phosphoenolpyruvate + Shikimate 3-phosphate <=> Orthophosphate + 5-O-(1-Carboxyvinyl)-3-phosphoshikimate (R03460, EC 2.5.1.19). Catalysed by 3-phosphoshikimate 1-carboxyvinyltransferase: CICLE_v10019734mg.
7) 5-O-(1-Carboxyvinyl)-3-phosphoshikimate <=> Chorismate. 5-O-(1-Carboxyvinyl)-3-phosphoshikimate <=> Chorismate + Orthophosphate (R01714, EC 4.2.3.5). Catalysed by chorismate synthase: CICLE_v10031547mg.

[Reaction sequence 25 (genes listed for only part of it)]
1) Campesterol <=> 22alpha-Hydroxy-campesterol. Campesterol + Oxygen + [Reduced NADPH---hemoprotein reductase] <=> 22alpha-Hydroxy-campesterol + [Oxidized NADPH---hemoprotein reductase] + H2O (R07445, EC 1.14.14.178). Catalysed by steroid 22S-hydroxylase: CICLE_v10025451mg; steroid 22S-hydroxylase: CICLE_v10015033mg, CICLE_v10017470mg.
2) 22alpha-Hydroxy-campesterol <=> (22S)-22-Hydroxycampest-4-en-3-one. 22alpha-Hydroxy-campesterol + [Reduced NADPH---hemoprotein reductase] + Oxygen <=> (22S)-22-Hydroxycampest-4-en-3-one + [Oxidized NADPH---hemoprotein reductase] + 2 H2O (R07446, EC 1.14.19.79). Catalysed by 3beta,22alpha-dihydroxysteroid 3-dehydrogenase: CICLE_v10031576mg.
3) (22S)-22-Hydroxycampest-4-en-3-one <=> 22alpha-Hydroxy-5alpha-campestan-3-one. (22S)-22-Hydroxycampest-4-en-3-one + NADPH + H+ <=> 22alpha-Hydroxy-5alpha-campestan-3-one + NADP+ (R07447, EC 1.3.1.22). Catalysed by steroid 5-alpha-reductase: CICLE_v10013348mg.
4) 22alpha-Hydroxy-5alpha-campestan-3-one <=> 3-Dehydro-6-deoxoteasterone. 22alpha-Hydroxy-5alpha-campestan-3-one + [Reduced NADPH---hemoprotein reductase] + Oxygen <=> 3-Dehydro-6-deoxoteasterone + [Oxidized NADPH---hemoprotein reductase] + H2O (R07791, EC 1.14.14.147). Catalysed by 3-epi-6-deoxocathasterone 23-monooxygenase: CICLE_v10025479mg; 3-epi-6-deoxocathasterone 23-monooxygenase: CICLE_v10025448mg.
5) 3-Dehydro-6-deoxoteasterone <=> 6-Deoxotyphasterol. Reaction R07473. No gene is listed for this step.
6) 6-Deoxotyphasterol <=> 6-Deoxocastasterone. 6-Deoxotyphasterol + NADPH + H+ + Oxygen <=> 6-Deoxocastasterone + NADP+ + H2O (R07474, EC 1.14.-.-). Catalysed by typhasterol/6-deoxotyphasterol 2alpha-hydroxylase: CICLE_v10025388mg, CICLE_v10025391mg, CICLE_v10025392mg, CICLE_v10025396mg, CICLE_v10031266mg.
7) 6-Deoxocastasterone <=> 6alpha-Hydroxycastasterone. 6-Deoxocastasterone + Oxygen + [Reduced NADPH---hemoprotein reductase] <=> 6alpha-Hydroxycastasterone + H2O + [Oxidized NADPH---hemoprotein reductase] (R07450, EC 1.14.14.179). Catalysed by brassinosteroid 6-oxygenase: CICLE_v10011662mg, CICLE_v10031449mg.
8) 6alpha-Hydroxycastasterone <=> Castasterone. 6alpha-Hydroxycastasterone + Oxygen + [Reduced NADPH---hemoprotein reductase] <=> Castasterone + 2 H2O + [Oxidized NADPH---hemoprotein reductase] (R07451, EC 1.14.14.179). Catalysed by brassinosteroid 6-oxygenase: CICLE_v10011662mg, CICLE_v10031449mg.

[Reaction sequence 26]
1) Acetyl-CoA <=> Acetoacetyl-CoA. Reaction R00238 (CICLE_v10015403mg, CICLE_v10015452mg, CICLE_v10004931mg, CICLE_v10020068mg), as in step 28 of reaction sequence 2.
2) Acetoacetyl-CoA + Acetyl-CoA <=> (S)-3-Hydroxy-3-methylglutaryl-CoA. (S)-3-Hydroxy-3-methylglutaryl-CoA + CoA <=> Acetyl-CoA + H2O + Acetoacetyl-CoA (R01978, EC 2.3.3.10). Catalysed by hydroxymethylglutaryl-CoA synthase: CICLE_v10005099mg, CICLE_v10020042mg.
3) (S)-3-Hydroxy-3-methylglutaryl-CoA <=> (R)-Mevalonate. (R)-Mevalonate + CoA + 2 NADP+ <=> (S)-3-Hydroxy-3-methylglutaryl-CoA + 2 NADPH + 2 H+ (R02082, EC 1.1.1.34). Catalysed by hydroxymethylglutaryl-CoA reductase (NADPH): CICLE_v10000761mg, CICLE_v10028082mg.
4) (R)-Mevalonate <=> (R)-5-Phosphomevalonate. ATP + (R)-Mevalonate <=> ADP + (R)-5-Phosphomevalonate (R02245, EC 2.7.1.36). Catalysed by mevalonate kinase: CICLE_v10001383mg.
5) (R)-5-Phosphomevalonate <=> (R)-5-Diphosphomevalonate. ATP + (R)-5-Phosphomevalonate <=> ADP + (R)-5-Diphosphomevalonate (R03245, EC 2.7.4.2). Catalysed by phosphomevalonate kinase: CICLE_v10000923mg.
6) (R)-5-Diphosphomevalonate <=> Isopentenyl diphosphate. ATP + (R)-5-Diphosphomevalonate <=> ADP + Orthophosphate + Isopentenyl diphosphate + CO2 (R01121, EC 4.1.1.33). Catalysed by diphosphomevalonate decarboxylase: CICLE_v10015368mg.
7) Isopentenyl diphosphate <=> Dimethylallyl diphosphate. Reaction R01123 (CICLE_v10012312mg), as in step 8 of reaction sequence 17.

[Reaction sequence 27]
1) Chorismate <=> Anthranilate. Chorismate + Ammonia <=> Anthranilate + Pyruvate + H2O (R00985, EC 4.1.3.27). Catalysed by anthranilate synthase component I: CICLE_v10028065mg, CICLE_v10031010mg; anthranilate synthase component II: CICLE_v100161762m, CICLE_v10030118mg. Alternatively: Chorismate + L-Glutamine <=> Anthranilate + Pyruvate + L-Glutamate (R00986, EC 4.1.3.27). Catalysed by anthranilate synthase component I: CICLE_v10028065mg, CICLE_v10031010mg; anthranilate synthase component II: CICLE_v100161762m, CICLE_v10030118mg.
2) Anthranilate <=> N-(5-Phospho-D-ribosyl)anthranilate. N-(5-Phospho-D-ribosyl)anthranilate + Diphosphate <=> Anthranilate + 5-Phospho-alpha-D-ribose 1-diphosphate (R01073, EC 2.4.2.18). Catalysed by anthranilate phosphoribosyltransferase: CICLE_v10020016mg.
3) N-(5-Phospho-D-ribosyl)anthranilate <=> 1-(2-Carboxyphenylamino)-1-deoxy-D-ribulose 5-phosphate (R03509, EC 5.3.1.24). Catalysed by phosphoribosylanthranilate isomerase: CICLE_v10032361mg.
4) 1-(2-Carboxyphenylamino)-1-deoxy-D-ribulose 5-phosphate <=> Indoleglycerol phosphate. 1-(2-Carboxyphenylamino)-1-deoxy-D-ribulose 5-phosphate <=> Indoleglycerol phosphate + CO2 + H2O (R03508, EC 4.1.1.48). Catalysed by indole-3-glycerol phosphate synthase: CICLE_v10015498mg.
5) Indoleglycerol phosphate <=> L-Tryptophan. L-Serine + Indoleglycerol phosphate <=> L-Tryptophan + D-Glyceraldehyde 3-phosphate + H2O (R02722, EC 4.2.1.20). Catalysed by tryptophan synthase alpha chain: CICLE_v10002141mg, CICLE_v10021275mg; tryptophan synthase beta chain: CICLE_v10008204mg, CICLE_v10015207mg; tryptophan synthase beta chain: CICLE_v10011534mg.

[Reaction sequence 28]
1) L-Glutamate <=> N-Acetyl-L-glutamate. Acetyl-CoA + L-Glutamate <=> CoA + N-Acetyl-L-glutamate (R00259, EC 2.3.1.1). Catalysed by glutamate N-acetyltransferase / amino-acid N-acetyltransferase: CICLE_v10011653mg; amino-acid N-acetyltransferase: CICLE_v10025194mg.
2) N-Acetyl-L-glutamate <=> N-Acetyl-L-glutamate 5-phosphate. ATP + N-Acetyl-L-glutamate <=> ADP + N-Acetyl-L-glutamate 5-phosphate (R02649, EC 2.7.2.8). Catalysed by acetylglutamate kinase: CICLE_v10008739mg.
3) N-Acetyl-L-glutamate 5-phosphate <=> N-Acetyl-L-glutamate 5-semialdehyde. N-Acetyl-L-glutamate 5-semialdehyde + Orthophosphate + NADP+ <=> N-Acetyl-L-glutamate 5-phosphate + NADPH + H+ (R03443, EC 1.2.1.38). Catalysed by N-acetyl-gamma-glutamyl-phosphate reductase: CICLE_v10028560mg.
4) N-Acetyl-L-glutamate 5-semialdehyde <=> N-Acetylornithine. N-Acetylornithine + 2-Oxoglutarate <=> N-Acetyl-L-glutamate 5-semialdehyde + L-Glutamate (R02283, EC 2.6.1.11). Catalysed by acetylornithine aminotransferase: CICLE_v10005019mg.
5) N-Acetylornithine <=> L-Ornithine. N-Acetylornithine + H2O <=> Acetate + L-Ornithine (R00669, EC 3.5.1.14, 3.5.1.16). Catalysed by acetylornithine deacetylase: CICLE_v10031569mg; aminoacylase: CICLE_v10028440mg. Alternatively: N-Acetylornithine + L-Glutamate <=> L-Ornithine + N-Acetyl-L-glutamate (R02282, EC 2.3.1.35). Catalysed by glutamate N-acetyltransferase / amino-acid N-acetyltransferase: CICLE_v10011653mg.

[Reaction sequence 29]
1) Uracil <=> 5,6-Dihydrouracil. 5,6-Dihydrouracil + NADP+ <=> Uracil + NADPH + H+ (R00978, EC 1.3.1.2). Catalysed by dihydropyrimidine dehydrogenase (NADP+): CICLE_v10020301mg.
2) 5,6-Dihydrouracil <=> 3-Ureidopropionate. 5,6-Dihydrouracil + H2O <=> 3-Ureidopropionate (R02269, EC 3.5.2.2). Catalysed by dihydropyrimidinase: CICLE_v10014772mg.
3) 3-Ureidopropionate <=> beta-Alanine. 3-Ureidopropionate + H2O <=> beta-Alanine + CO2 + Ammonia (R00905, EC 3.5.1.6). Catalysed by beta-ureidopropionase: CICLE_v100285991m, CICLE_v100285992m.
4) New starting compound: Thymine <=> (R)-5,6-Dihydrothymine. (R)-5,6-Dihydrothymine + NADP+ <=> Thymine + NADPH + H+ (R01415, EC 1.3.1.2). Catalysed by dihydropyrimidine dehydrogenase (NADP+): CICLE_v10020301mg.
5) (R)-5,6-Dihydrothymine <=> (R)-3-Ureidoisobutyrate. (R)-5,6-Dihydrothymine + H2O <=> (R)-3-Ureidoisobutyrate (R03055, EC 3.5.2.2). Catalysed by dihydropyrimidinase: CICLE_v10014772mg.
6) (R)-3-Ureidoisobutyrate <=> (R)-3-Amino-2-methylpropanoate. (R)-3-Ureidoisobutyrate + H2O <=> (R)-3-Amino-2-methylpropanoate + CO2 + Ammonia (R04666, EC 3.5.1.6). Catalysed by beta-ureidopropionase: CICLE_v100285991m, CICLE_v100285992m.

[Reaction sequence 30]
1) Acetyl-CoA + Oxaloacetate <=> Citrate. Reaction R00351 (CICLE_v10014944mg, CICLE_v10031423mg), as in step 1 of reaction sequence 20.
2) Citrate <=> cis-Aconitate. Reaction R01325 (CICLE_v10007338mg, CICLE_v10014140mg, CICLE_v10024840mg), as in step 2 of reaction sequence 20.
3) cis-Aconitate <=> Isocitrate. Reaction R01900 (CICLE_v10007338mg, CICLE_v10014140mg, CICLE_v10024840mg), as in step 2 of reaction sequence 20.
4) Isocitrate <=> Glyoxylate. Isocitrate <=> Succinate + Glyoxylate (R00479, EC 4.1.3.1). Catalysed by isocitrate/methylisocitrate lyase: CICLE_v10014655mg.
5) Acetyl-CoA + Glyoxylate <=> (S)-Malate. (S)-Malate + CoA <=> Acetyl-CoA + H2O + Glyoxylate (R00472, EC 2.3.3.9). Catalysed by malate synthase: CICLE_v10019499mg.
6) (S)-Malate <=> Oxaloacetate. (S)-Malate + NAD+ <=> Oxaloacetate + NADH + H+ (R00342, EC 1.1.1.37). Catalysed by malate dehydrogenase: CICLE_v10005394mg, CICLE_v10021075mg; malate dehydrogenase: CICLE_v10008562mg, CICLE_v10016114mg, CICLE_v10020378mg, CICLE_v10025945mg, CICLE_v10028730mg.

[Reaction sequence 31]
1) L-Aspartate <=> 4-Phospho-L-aspartate. Reaction R00480 (CICLE_v10014778mg, CICLE_v10018756mg, CICLE_v10023926mg), as in step 1 of reaction sequence 18.
2) 4-Phospho-L-aspartate <=> L-Aspartate 4-semialdehyde. Reaction R02291 (CICLE_v10015633mg), as in step 2 of reaction sequence 18.
3) L-Aspartate 4-semialdehyde <=> L-Homoserine. L-Homoserine + NAD+ <=> L-Aspartate 4-semialdehyde + NADH + H+ (R01773, EC 1.1.1.3). Catalysed by bifunctional aspartokinase / homoserine dehydrogenase 1: CICLE_v10018756mg, CICLE_v10023926mg. Alternatively: L-Homoserine + NADP+ <=> L-Aspartate 4-semialdehyde + NADPH + H+ (R01775, EC 1.1.1.3). Catalysed by bifunctional aspartokinase / homoserine dehydrogenase 1: CICLE_v10018756mg, CICLE_v10023926mg.
4) L-Homoserine <=> O-Phospho-L-homoserine. ATP + L-Homoserine <=> ADP + O-Phospho-L-homoserine (R01771, EC 2.7.1.39). Catalysed by homoserine kinase: CICLE_v10028700mg.
5) O-Phospho-L-homoserine <=> L-Threonine. O-Phospho-L-homoserine + H2O <=> L-Threonine + Orthophosphate (R01466, EC 4.2.3.1). Catalysed by threonine synthase: CICLE_v10008029mg, CICLE_v10025353mg.

[Reaction sequence 32]
1) Phosphoenolpyruvate <=> Oxaloacetate. Orthophosphate + Oxaloacetate <=> H2O + Phosphoenolpyruvate + CO2 (R00345, EC 4.1.1.31). Catalysed by phosphoenolpyruvate carboxylase: CICLE_v10014164mg, CICLE_v10018719mg, CICLE_v10030580mg.
2) Oxaloacetate <=> L-Aspartate. L-Aspartate + 2-Oxoglutarate <=> Oxaloacetate + L-Glutamate (R00355, EC 2.6.1.1). Catalysed by aspartate aminotransferase, chloroplastic: CICLE_v10008224mg; aspartate aminotransferase, cytoplasmic: CICLE_v10008274mg, CICLE_v10008489mg, CICLE_v10010704mg; aspartate aminotransferase, mitochondrial: CICLE_v10011760mg, CICLE_v10015347mg.
3) L-Aspartate <=> Oxaloacetate. Reaction R00355 (CICLE_v10008224mg, CICLE_v10008274mg, CICLE_v10008489mg, CICLE_v10010704mg, CICLE_v10011760mg, CICLE_v10015347mg), as in step 2 of reaction sequence 32.
4) Oxaloacetate <=> (S)-Malate. Reaction R00342 (CICLE_v10005394mg, CICLE_v10021075mg, CICLE_v10008562mg, CICLE_v10016114mg, CICLE_v10020378mg, CICLE_v10025945mg, CICLE_v10028730mg), as in step 6 of reaction sequence 30.
5) (S)-Malate <=> Pyruvate. (S)-Malate + NAD+ <=> Pyruvate + CO2 + NADH + H+ (R00214, EC 1.1.1.39). Catalysed by malate dehydrogenase (decarboxylating): CICLE_v10019380mg, CICLE_v10024268mg.
6) Pyruvate <=> L-Alanine. L-Alanine + 2-Oxoglutarate <=> Pyruvate + L-Glutamate (R00258, EC 2.6.1.2). Catalysed by alanine transaminase: CICLE_v10025334mg; glutamate--glyoxylate aminotransferase: CICLE_v10031381mg.
7) L-Alanine <=> Pyruvate. Reaction R00258 (CICLE_v10025334mg, CICLE_v10031381mg), as in step 6 of reaction sequence 32.
8) Pyruvate <=> Phosphoenolpyruvate. ATP + Pyruvate + Orthophosphate <=> AMP + Phosphoenolpyruvate + Diphosphate (R00206, EC 2.7.9.1). Catalysed by pyruvate, orthophosphate dikinase: CICLE_v10006837mg.

[Reaction sequence 33]
1) UDP <=> dUDP. Reaction R02018 (CICLE_v10000379mg, CICLE_v10027252mg, CICLE_v10030727mg, CICLE_v10005323mg, CICLE_v10026060mg, CICLE_v10032088mg), as in step 7 of reaction sequence 19.
2) dUDP <=> dUTP. Reaction R02331 (CICLE_v10021889mg, CICLE_v10021969mg), as in step 8 of reaction sequence 19.
3) dUTP <=> dUMP. dUTP + H2O <=> dUMP + Diphosphate (R02100, EC 3.6.1.23). Catalysed by dUTP diphosphatase: CICLE_v10002428mg, CICLE_v10009684mg.
4) dUMP <=> dTMP. dUMP + 5,10-Methylenetetrahydrofolate <=> Dihydrofolate + dTMP (R02101, EC 2.1.1.45). Catalysed by dihydrofolate reductase / thymidylate synthase: CICLE_v10028191mg.
5) dTMP <=> dTDP. ATP + dTMP <=> ADP + dTDP (R02094, EC 2.7.4.9). Catalysed by dTMP kinase: CICLE_v10016330mg.
6) dTDP <=> dTTP. ATP + dTDP <=> ADP + dTTP (R02093, EC 2.7.4.6). Catalysed by nucleoside-diphosphate kinase: CICLE_v10021889mg, CICLE_v10021969mg.

[Reaction sequence 34 (genes listed for only part of it)]
1) Glycine + NAD+ <=> ADP-5-ethyl-4-methylthiazole-2-carboxylate. NAD+ + Glycine + [Protein]-L-cysteine <=> ADP-5-ethyl-4-methylthiazole-2-carboxylate + Nicotinamide + [Protein]-dehydroalanine + 3 H2O (R10685, EC 2.4.2.60). Catalysed by cysteine-dependent adenosine diphosphate thiazole synthase: CICLE_v10008765mg, CICLE_v10015727mg, CICLE_v10024231mg.
2) ADP-5-ethyl-4-methylthiazole-2-carboxylate <=> 2-(2-Carboxy-4-methylthiazol-5-yl)ethyl phosphate. Reaction R10711. No gene is listed for this step.
3) New starting compound: Aminoimidazole ribotide <=> 4-Amino-2-methyl-5-(phosphooxymethyl)pyrimidine. Aminoimidazole ribotide + S-Adenosyl-L-methionine <=> 4-Amino-2-methyl-5-(phosphooxymethyl)pyrimidine + 5'-Deoxyadenosine + L-Methionine + Formate + CO (R03472, EC 4.1.99.17). Catalysed by phosphomethylpyrimidine synthase: CICLE_v10027988mg.
4) 4-Amino-2-methyl-5-(phosphooxymethyl)pyrimidine <=> 4-Amino-5-hydroxymethyl-2-methylpyrimidine diphosphate. ATP + 4-Amino-2-methyl-5-(phosphooxymethyl)pyrimidine <=> ADP + 4-Amino-5-hydroxymethyl-2-methylpyrimidine diphosphate (R04509, EC 2.7.4.7). Catalysed by hydroxymethylpyrimidine kinase / phosphomethylpyrimidine kinase / thiamine-phosphate diphosphorylase: CICLE_v10000782mg.
5) 4-Amino-5-hydroxymethyl-2-methylpyrimidine diphosphate + 2-(2-Carboxy-4-methylthiazol-5-yl)ethyl phosphate <=> Thiamin monophosphate. 4-Amino-5-hydroxymethyl-2-methylpyrimidine diphosphate + 2-(2-Carboxy-4-methylthiazol-5-yl)ethyl phosphate <=> Thiamin monophosphate + Diphosphate + CO2 (R10712, EC 2.5.1.3). Catalysed by hydroxymethylpyrimidine kinase / phosphomethylpyrimidine kinase / thiamine-phosphate diphosphorylase: CICLE_v10000782mg.
6) Thiamin monophosphate <=> Thiamine. Thiamin monophosphate + H2O <=> Thiamine + Orthophosphate (R02135, EC 3.1.3.100). Catalysed by ribosome biogenesis GTPase / thiamine phosphate phosphatase: CICLE_v10031347mg; thiamine phosphate phosphatase / amino-HMP aminohydrolase: CICLE_v10030905mg.
7) Thiamine <=> Thiamin diphosphate. ATP + Thiamine <=> AMP + Thiamin diphosphate (R00619, EC 2.7.6.2). Catalysed by thiamine pyrophosphokinase: CICLE_v10021279mg.

[Reaction sequence 35]
1) IMP <=> Xanthosine 5'-phosphate. IMP + NAD+ + H2O <=> Xanthosine 5'-phosphate + NADH + H+ (R01130, EC 1.1.1.205). Catalysed by IMP dehydrogenase: CICLE_v10004800mg.
2) Xanthosine 5'-phosphate <=> GMP. ATP + Xanthosine 5'-phosphate + Ammonia <=> AMP + Diphosphate + GMP (R01230, EC 6.3.5.2). Catalysed by GMP synthase (glutamine-hydrolysing): CICLE_v10019676mg. Alternatively: ATP + Xanthosine 5'-phosphate + L-Glutamine + H2O <=> AMP + Diphosphate + GMP + L-Glutamate (R01231, EC 6.3.5.2). Catalysed by GMP synthase (glutamine-hydrolysing): CICLE_v10019676mg.
3) GMP <=> GDP. ATP + GMP <=> ADP + GDP (R00332, EC 2.7.4.8). Catalysed by guanylate kinase: CICLE_v10005107mg, CICLE_v10005567mg, CICLE_v10026219mg.
4) GDP <=> GTP. ATP + GDP <=> ADP + GTP (R00330, EC 2.7.4.6). Catalysed by nucleoside-diphosphate kinase: CICLE_v10021889mg, CICLE_v10021969mg.

[Reaction sequence 36]
1) UMP <=> UDP. ATP + UMP <=> ADP + UDP (R00158, EC 2.7.4.14, 2.7.4.22). Catalysed by uridylate kinase: CICLE_v10026618mg; UMP-CMP kinase: CICLE_v10005772mg, CICLE_v10013384mg, CICLE_v10024291mg.
2) UDP <=> UTP. ATP + UDP <=> ADP + UTP (R00156, EC 2.7.4.6). Catalysed by nucleoside-diphosphate kinase: CICLE_v10021889mg, CICLE_v10021969mg.
3) UTP <=> CTP. ATP + UTP + Ammonia <=> ADP + Orthophosphate + CTP (R00571, EC 6.3.4.2). Catalysed by CTP synthase: CICLE_v10004584mg, CICLE_v100146582m, CICLE_v10031113mg. Alternatively: ATP + UTP + L-Glutamine + H2O <=> ADP + Orthophosphate + CTP + L-Glutamate (R00573, EC 6.3.4.2). Catalysed by CTP synthase: CICLE_v10004584mg, CICLE_v100146582m, CICLE_v10031113mg.
4) CTP <=> CDP. ATP + CDP <=> ADP + CTP (R00570, EC 2.7.4.6). Catalysed by nucleoside-diphosphate kinase: CICLE_v10021889mg, CICLE_v10021969mg.

[Reaction sequence 37]
1) L-Phenylalanine <=> trans-Cinnamate. Reaction R00697 (CICLE_v10011134mg, CICLE_v10011175mg, CICLE_v10027912mg, CICLE_v10027913mg, CICLE_v10030821mg), as in step 1 of reaction sequence 5.
2) trans-Cinnamate <=> 4-Coumarate. Reaction R02253 (CICLE_v10000921mg, CICLE_v10008125mg), as in step 2 of reaction sequence 5.
3) 4-Coumarate <=> p-Coumaroyl-CoA. Reaction R01616 (CICLE_v10000735mg, CICLE_v10007733mg, CICLE_v10014804mg, CICLE_v10019532mg, CICLE_v10019547mg, CICLE_v10020345mg, CICLE_v10025280mg, CICLE_v10028138mg, CICLE_v100281392m, CICLE_v10029864mg, CICLE_v10031133mg), as in step 4 of reaction sequence 5.
4) p-Coumaroyl-CoA <=> Naringenin chalcone. p-Coumaroyl-CoA + 3 Malonyl-CoA <=> Naringenin chalcone + 4 CoA + 3 CO2 (R01613, EC 2.3.1.74). Catalysed by chalcone synthase: CICLE_v10001395mg, CICLE_v10001405mg, CICLE_v10001413mg, CICLE_v10001905mg, CICLE_v10003127mg, CICLE_v10005133mg, CICLE_v10015535mg, CICLE_v10028604mg, CICLE_v10028605mg, CICLE_v10030093mg, CICLE_v10030398mg.
5) Naringenin chalcone <=> Naringenin. Naringenin <=> Naringenin chalcone (R02446, EC 5.5.1.6). Catalysed by chalcone isomerase: CICLE_v10032697mg, CICLE_v10032749mg.

[Reaction sequence 38]
1) L-Tyrosine <=> 3-(4-Hydroxyphenyl)pyruvate. L-Tyrosine + 2-Oxoglutarate <=> 3-(4-Hydroxyphenyl)pyruvate + L-Glutamate (R00734, EC 2.6.1.1, 2.6.1.5, 2.6.1.9). Catalysed by aspartate aminotransferase, chloroplastic: CICLE_v10008224mg; tyrosine aminotransferase: CICLE_v10008448mg, CICLE_v10015280mg, CICLE_v10015303mg, CICLE_v10015356mg, CICLE_v10015358mg, CICLE_v10015371mg, CICLE_v10017643mg; histidinol-phosphate aminotransferase: CICLE_v10001274mg; aspartate aminotransferase, cytoplasmic: CICLE_v10008274mg, CICLE_v10008489mg, CICLE_v10010704mg; aspartate aminotransferase, mitochondrial: CICLE_v10011760mg, CICLE_v10015347mg; bifunctional aspartate aminotransferase and glutamate/aspartate-prephenate aminotransferase: CICLE_v10025279mg.
2) 3-(4-Hydroxyphenyl)pyruvate <=> Homogentisate. 3-(4-Hydroxyphenyl)pyruvate + Oxygen <=> Homogentisate + CO2 (R02521, EC 1.13.11.27). Catalysed by 4-hydroxyphenylpyruvate dioxygenase: CICLE_v10031587mg.
3) Homogentisate <=> 4-Maleylacetoacetate. Homogentisate + Oxygen <=> 4-Maleylacetoacetate (R02519, EC 1.13.11.5). Catalysed by homogentisate 1,2-dioxygenase: CICLE_v10008509mg.
4) 4-Maleylacetoacetate <=> 4-Fumarylacetoacetate (R03181, EC 5.2.1.2). Catalysed by maleylacetoacetate isomerase: CICLE_v10002463mg, CICLE_v10002464mg, CICLE_v10022030mg.
5) 4-Fumarylacetoacetate <=> Acetoacetate + Fumarate. Acetoacetate + Fumarate <=> 4-Fumarylacetoacetate + H2O (R01364, EC 3.7.1.2). Catalysed by fumarylacetoacetase: CICLE_v10015367mg.

[Reaction sequence 39]
1) L-Aspartate <=> Iminoaspartate. L-Aspartate + Oxygen <=> Iminoaspartate + Hydrogen peroxide (R00481, EC 1.4.3.16). Catalysed by L-aspartate oxidase: CICLE_v10014558mg.
2) Iminoaspartate <=> Quinolinate. Quinolinate + 2 H2O + Orthophosphate <=> Iminoaspartate + Glycerone phosphate (R04292, EC 2.5.1.72). Catalysed by quinolinate synthase: CICLE_v10019026mg.
3) Quinolinate <=> Nicotinate D-ribonucleotide. Nicotinate D-ribonucleotide + Diphosphate + CO2 <=> Quinolinate + 5-Phospho-alpha-D-ribose 1-diphosphate (R03348, EC 2.4.2.19). Catalysed by nicotinate-nucleotide pyrophosphorylase (carboxylating): CICLE_v10018157mg.
4) Nicotinate D-ribonucleotide <=> Deamino-NAD+. ATP + Nicotinate D-ribonucleotide <=> Diphosphate + Deamino-NAD+ (R03005, EC 2.7.7.1, 2.7.7.18). Catalysed by nicotinamide mononucleotide adenylyltransferase: CICLE_v10009329mg.
5) Deamino-NAD+ <=> NAD+. ATP + Deamino-NAD+ + L-Glutamine + H2O <=> AMP + Diphosphate + NAD+ + L-Glutamate (R00257, EC 6.3.5.1). Catalysed by NAD+ synthase (glutamine-hydrolysing): CICLE_v10019024mg, CICLE_v10024991mg.

[Reaction sequence 40]
1) Pantothenate <=> D-4'-Phosphopantothenate. ATP + Pantothenate <=> ADP + D-4'-Phosphopantothenate (R03018, EC 2.7.1.33). Catalysed by type II pantothenate kinase: CICLE_v10031717mg.
2) D-4'-Phosphopantothenate <=> (R)-4'-Phosphopantothenoyl-L-cysteine. ATP + D-4'-Phosphopantothenate + L-Cysteine <=> AMP + Diphosphate + (R)-4'-Phosphopantothenoyl-L-cysteine (R04230, EC 6.3.2.51). Catalysed by phosphopantothenate---cysteine ligase (ATP): CICLE_v10005436mg.
3) (R)-4'-Phosphopantothenoyl-L-cysteine <=> Pantetheine 4'-phosphate. (R)-4'-Phosphopantothenoyl-L-cysteine <=> Pantetheine 4'-phosphate + CO2 (R03269, EC 4.1.1.36). Catalysed by phosphopantothenoylcysteine decarboxylase: CICLE_v10022229mg.
4) Pantetheine 4'-phosphate <=> Dephospho-CoA. ATP + Pantetheine 4'-phosphate <=> Diphosphate + Dephospho-CoA (R03035, EC 2.7.7.3). Catalysed by pantetheine-phosphate adenylyltransferase: CICLE_v10026600mg.
5) Dephospho-CoA <=> CoA. ATP + Dephospho-CoA <=> ADP + CoA (R00130, EC 2.7.1.24). Catalysed by dephospho-CoA kinase: CICLE_v10022066mg.

[Reaction sequence 41]
1) Pimeloyl-[acyl-carrier protein] <=> 8-Amino-7-oxononanoate. Pimeloyl-[acyl-carrier protein] + L-Alanine <=> 8-Amino-7-oxononanoate + Acyl-carrier protein + CO2 (R10124, EC 2.3.1.47). Catalysed by 8-amino-7-oxononanoate synthase: CICLE_v10004861mg.
2) New starting compound: Pimeloyl-CoA <=> 8-Amino-7-oxononanoate. Pimeloyl-CoA + L-Alanine <=> 8-Amino-7-oxononanoate + CoA + CO2 (R03210, EC 2.3.1.47). Catalysed by 8-amino-7-oxononanoate synthase: CICLE_v10004861mg.
3) 8-Amino-7-oxononanoate <=> 7,8-Diaminononanoate. S-Adenosyl-L-methionine + 8-Amino-7-oxononanoate <=> S-Adenosyl-4-methylthio-2-oxobutanoate + 7,8-Diaminononanoate (R03231, EC 2.6.1.62). Catalysed by bifunctional dethiobiotin synthetase / spermidine---8-amino-7-oxononanoate transaminase: CICLE_v10007423mg.
4) 7,8-Diaminononanoate <=> Dethiobiotin. ATP + 7,8-Diaminononanoate + CO2 <=> ADP + Orthophosphate + Dethiobiotin (R03182, EC 6.3.3.3). Catalysed by bifunctional dethiobiotin synthetase / spermidine---8-amino-7-oxononanoate transaminase: CICLE_v10007423mg.
5) Dethiobiotin <=> Biotin. Dethiobiotin + Sulfur donor + 2 S-Adenosyl-L-methionine + 2 e- + 2 H+ <=> Biotin + 2 L-Methionine + 2 5'-Deoxyadenosine (R01078, EC 2.8.1.6). Catalysed by biotin synthase: CICLE_v10020553mg, CICLE_v10024062mg, CICLE_v10024495mg.

[Reaction sequence 42]
1) (Glc)3 (GlcNAc)2 (Man)9 (Asn)1 <=> (Glc)2 (GlcNAc)2 (Man)9 (Asn)1. H2O + G00009 <=> beta-D-Glucose + G00171 (R05979, EC 3.2.1.106). Catalysed by mannosyl-oligosaccharide glucosidase: CICLE_v10030695mg.
2) (Glc)2 (GlcNAc)2 (Man)9 (Asn)1 <=> (Glc)1 (GlcNAc)2 (Man)9 (Asn)1. H2O + G00171 <=> D-Glucose + G00010 (R05980, EC 3.2.1.207). Catalysed by mannosyl-oligosaccharide alpha-1,3-glucosidase: CICLE_v100002002m.
3) (Glc)1 (GlcNAc)2 (Man)9 (Asn)1 <=> (GlcNAc)2 (Man)9 (Asn)1. H2O + G00010 <=> D-Glucose + G00011 (R05981, EC 3.2.1.207). Catalysed by mannosyl-oligosaccharide alpha-1,3-glucosidase: CICLE_v100002002m.
4) (GlcNAc)2 (Man)9 (Asn)1 <=> (GlcNAc)2 (Man)8 (Asn)1. H2O + G00011 <=> D-Mannose + G10694 (R06722, EC 3.2.1.209). Catalysed by endoplasmic reticulum Man9GlcNAc2 1,2-alpha-mannosidase: CICLE_v10014607mg.
5) (GlcNAc)2 (Man)8 (Asn)1 <=> (GlcNAc)2 (Man)5 (Asn)1. G10694 + 3 H2O <=> G00012 + 3 D-Mannose (R12479, EC 3.2.1.113). Catalysed by mannosyl-oligosaccharide alpha-1,2-mannosidase: CICLE_v10025230mg.

[Reaction sequence 43]
1) D-Glucose 1-phosphate <=> UDP-glucose. UTP + D-Glucose 1-phosphate <=> Diphosphate + UDP-glucose (R00289, EC 2.7.7.64, 2.7.7.9). Catalysed by UTP--glucose-1-phosphate uridylyltransferase: CICLE_v10011657mg, CICLE_v10023278mg; UDP-sugar pyrophosphorylase: CICLE_v10000592mg; UTP---glucose-1-phosphate uridylyltransferase: CICLE_v10030686mg.
2) UDP-glucose <=> Amylose. UDP-glucose + Amylose <=> UDP + Amylose (R00292, EC 2.4.1.242). Catalysed by granule-bound starch synthase: CICLE_v10019346mg, CICLE_v10019349mg.
3) From the substrate of step 1: D-Glucose 1-phosphate <=> ADP-glucose. ATP + D-Glucose 1-phosphate <=> Diphosphate + ADP-glucose (R00948, EC 2.7.7.27). Catalysed by glucose-1-phosphate adenylyltransferase: CICLE_v10000842mg, CICLE_v10004731mg, CICLE_v10014741mg, CICLE_v10023395mg, CICLE_v10023789mg, CICLE_v10028195mg.
4) ADP-glucose <=> Amylose. ADP-glucose + Amylose <=> ADP + Amylose (R02421, EC 2.4.1.21, 2.4.1.242). Catalysed by starch synthase: CICLE_v10007868mg, CICLE_v10011124mg, CICLE_v10014107mg, CICLE_v100143191m, CICLE_v10019612mg, CICLE_v10025051mg; granule-bound starch synthase: CICLE_v10019346mg, CICLE_v10019349mg.
5) Amylose <=> Starch (R02110, EC 2.4.1.18). Catalysed by 1,4-alpha-glucan branching enzyme: CICLE_v10000256mg, CICLE_v10007401mg, CICLE_v10011063mg.

[Reaction sequence 44]
1) GTP <=> (8S)-3',8-Cyclo-7,8-dihydroguanosine 5'-triphosphate. GTP + S-Adenosyl-L-methionine + Reduced acceptor <=> (8S)-3',8-Cyclo-7,8-dihydroguanosine 5'-triphosphate + 5'-Deoxyadenosine + L-Methionine + Acceptor (R09394, EC 4.1.99.22). Catalysed by GTP 3',8-cyclase: CICLE_v10031726mg.
2) (8S)-3',8-Cyclo-7,8-dihydroguanosine 5'-triphosphate <=> Precursor Z. (8S)-3',8-Cyclo-7,8-dihydroguanosine 5'-triphosphate + H2O <=> Precursor Z + Diphosphate (R11372, EC 4.6.1.17). Catalysed by cyclic pyranopterin monophosphate synthase: CICLE_v10022060mg.
3) Precursor Z <=> Molybdopterin. Precursor Z + 2 Thiocarboxy-[sulfur-carrier protein] <=> Molybdopterin + 2 Sulfur-carrier protein (R09395, EC 2.8.1.12). Catalysed by molybdopterin synthase catalytic subunit: CICLE_v10016806mg.
4) Molybdopterin <=> Adenylated molybdopterin. ATP + Molybdopterin <=> Diphosphate + Adenylated molybdopterin (R09726, EC 2.7.7.75). Catalysed by gephyrin: CICLE_v10014503mg.
5) Adenylated molybdopterin <=> Molybdoenzyme molybdenum cofactor. Adenylated molybdopterin + Molybdate <=> Molybdoenzyme molybdenum cofactor + AMP + H2O (R09735, EC 2.10.1.1). Catalysed by gephyrin: CICLE_v10014503mg.

Name of this pathway: Metabolic pathways - Citrus x clementina (clementine)
KEGG pathway cic01100
